One subsystem of m9-EX_rib__D_e:8.33-EX_cytd_e:15.0Context_Model (extrevaro/e-merlin), a genome-scale metabolic model of Escherichia coli str. K-12 substr. MG1655: 8 reactions and 21 genes.
The model file names no subsystems; reactions are grouped by the subsystem or pathway that their identifiers have in BiGG, VMH, KEGG or MetaCyc, so a group may be only a fragment of its pathway.

reaction | equation | compartment | EC | gene rule | PMID
Acetate kinase | Acetate + ATP C10H12N5O13P3 <=> Acetyl phosphate + ADP C10H12N5O10P2 | cytosol | 2.7.2.1, 2.7.2.15 | purT [b1849] or ackA [b2296] or tdcD [b3115] | -
Phosphotransacetylase | Acetyl-CoA + Phosphate <=> Acetyl phosphate + CoA | cytosol | 2.3.1.8 | pta [b2297] or eutD [b2458] | -
Acetyl-CoA synthetase | Acetate + ATP C10H12N5O13P3 + CoA => Acetyl-CoA + AMP C10H12N5O7P + Diphosphate | cytosol | 6.2.1.1 | acs [b4069] | -
Acetaldehyde dehydrogenase (acetylating) | Acetaldehyde + CoA + NAD+ <=> Acetyl-CoA + H+ + NADH | cytosol | 1.2.1.10 | mhpF [b0351] or adhE [b1241] | -
Pyruvate synthase | 2 Flavodoxin semi oxidized + CoA + Pyruvate <=> Acetyl-CoA + 2 Flavodoxin reduced + CO2 + H+ | cytosol | - | (fldA [b0684] and ydbK [b1378]) or (ydbK [b1378] and fldB [b2895]) | -
Alcohol dehydrogenase (ethanol) | Ethanol + NAD+ <=> Acetaldehyde + H+ + NADH | cytosol | 1.1.1.1, 1.1.1.71 | frmA [b0356] or adhE [b1241] or adhP [b1478] | -
D-lactate dehydrogenase | NAD+ + D-Lactate <=> H+ + NADH + Pyruvate | cytosol | 1.1.1.28 | ldhA [b1380] or dld [b2133] | -
Pyruvate formate lyase | CoA + Pyruvate => Acetyl-CoA + Formate | cytosol | 2.3.1.54 | (pflA [b0902] and pflB [b0903]) or (pflA [b0902] and tdcE [b3114]) or (pflD [b3951] and pflC [b3952]) or (pflA [b0902] and pflB [b0903] and grcA [b2579]) | -

Subsystem: Pyruvate metabolism